A KEGG organism pathway
Organism: Roseomonas gilardii (Prokaryotes > Bacteria > Alphaproteobacteria > Roseomonas) (part 3 of 3)
The steps and any description are KEGG's general ones. This genome's genes are matched to them by orthology.

## Further reactions
Phosphatidylethanolamine <=> Phosphatidyl-N-methylethanolamine. S-Adenosyl-L-methionine + Phosphatidylethanolamine <=> S-Adenosyl-L-homocysteine + Phosphatidyl-N-methylethanolamine (R02056, EC 2.1.1.17). Catalysed by phosphatidylethanolamine/phosphatidyl-N-methylethanolamine N-methyltransferase: RGI145_03660, RGI145_20190.
Phosphatidyl-N-methylethanolamine <=> Phosphatidyl-N-dimethylethanolamine. S-Adenosyl-L-methionine + Phosphatidyl-N-methylethanolamine <=> S-Adenosyl-L-homocysteine + Phosphatidyl-N-dimethylethanolamine (R03424, EC 2.1.1.71). Catalysed by phosphatidylethanolamine/phosphatidyl-N-methylethanolamine N-methyltransferase: RGI145_03660, RGI145_20190.
Phosphatidyl-N-dimethylethanolamine <=> Phosphatidylcholine. S-Adenosyl-L-methionine + Phosphatidyl-N-dimethylethanolamine <=> S-Adenosyl-L-homocysteine + Phosphatidylcholine (R01320, EC 2.1.1.71). Catalysed by phosphatidylethanolamine/phosphatidyl-N-methylethanolamine N-methyltransferase: RGI145_03660, RGI145_20190.
ADP <=> ATP. ATP + NDP <=> ADP + Nucleoside triphosphate (R00331, EC 2.7.4.6). Catalysed by nucleoside-diphosphate kinase: RGI145_04620.
L-Glutamate 5-semialdehyde <=> L-Glutamyl 5-phosphate. L-Glutamate 5-semialdehyde + Orthophosphate + NADP+ <=> L-Glutamyl 5-phosphate + NADPH + H+ (R03313, EC 1.2.1.41). Catalysed by glutamate-5-semialdehyde dehydrogenase: RGI145_11225.
N-Acetyl-L-glutamate 5-semialdehyde <=> N-Acetyl-L-glutamate 5-phosphate. N-Acetyl-L-glutamate 5-semialdehyde + Orthophosphate + NADP+ <=> N-Acetyl-L-glutamate 5-phosphate + NADPH + H+ (R03443, EC 1.2.1.38). Catalysed by N-acetyl-gamma-glutamyl-phosphate reductase: RGI145_05110, RGI145_06930.
L-Ornithine <=> Putrescine. L-Ornithine <=> Putrescine + CO2 (R00670, EC 4.1.1.17). Catalysed by ornithine decarboxylase: RGI145_11105, RGI145_21275.
S-Adenosylmethioninamine + Putrescine <=> Spermidine. S-Adenosylmethioninamine + Putrescine <=> 5'-Methylthioadenosine + Spermidine (R01920, EC 2.5.1.16). Catalysed by spermidine synthase: RGI145_12905.
L-Ornithine <=> L-Proline. L-Ornithine <=> L-Proline + Ammonia (R00671, EC 4.3.1.12). Catalysed by ornithine cyclodeaminase: RGI145_18290.
sn-Glycerol 3-phosphate <=> Glycerone phosphate. sn-Glycerol 3-phosphate + NAD+ <=> Glycerone phosphate + NADH + H+ (R00842, EC 1.1.1.94). Catalysed by glycerol-3-phosphate dehydrogenase (NAD(P)+): RGI145_05965.
sn-Glycerol 3-phosphate <=> Glycerone phosphate. sn-Glycerol 3-phosphate + NADP+ <=> Glycerone phosphate + NADPH + H+ (R00844, EC 1.1.1.94). Catalysed by glycerol-3-phosphate dehydrogenase (NAD(P)+): RGI145_05965.
sn-Glycerol 3-phosphate <=> Glycerone phosphate. sn-Glycerol 3-phosphate + FAD <=> Glycerone phosphate + FADH2 (R00848, EC 1.1.5.3). Catalysed by glycerol-3-phosphate dehydrogenase: RGI145_17285.
sn-Glycerol 3-phosphate <=> 1-Acyl-sn-glycerol 3-phosphate. Acyl phosphate + sn-Glycerol 3-phosphate <=> 1-Acyl-sn-glycerol 3-phosphate + Orthophosphate (R12241, EC 2.3.1.275). Catalysed by acyl phosphate:glycerol-3-phosphate acyltransferase: RGI145_07815.
D-Ribulose 5-phosphate <=> D-Xylulose 5-phosphate (R01529, EC 5.1.3.1). Catalysed by ribulose-phosphate 3-epimerase: RGI145_04115.
2-Polyprenyl-6-methoxyphenol <=> 2-Polyprenyl-6-methoxy-1,4-benzoquinone. 2-Polyprenyl-6-methoxyphenol + Oxygen <=> 2-Polyprenyl-6-methoxy-1,4-benzoquinone + H2O (R08773, EC 1.14.13.-). Catalysed by 2-octaprenyl-6-methoxyphenol hydroxylase: RGI145_01360.
2-Polyprenyl-6-methoxy-1,4-benzoquinone <=> 2-Polyprenyl-3-methyl-6-methoxy-1,4-benzoquinone. 2-Polyprenyl-6-methoxy-1,4-benzoquinone + S-Adenosyl-L-methionine <=> 2-Polyprenyl-3-methyl-6-methoxy-1,4-benzoquinone + S-Adenosyl-L-homocysteine (R08774). Catalysed by demethylmenaquinone methyltransferase / 2-methoxy-6-polyprenyl-1,4-benzoquinol methylase: ubiE, RGI145_21345.
D-Fructose 6-phosphate <=> D-Fructose 1,6-bisphosphate. ATP + D-Fructose 6-phosphate <=> ADP + D-Fructose 1,6-bisphosphate (R00756, EC 2.7.1.11). Catalysed by 6-phosphofructokinase 2: RGI145_10970.
D-Fructose 1,6-bisphosphate <=> Glycerone phosphate + D-Glyceraldehyde 3-phosphate (R01068, EC 4.1.2.13). Catalysed by fructose-bisphosphate aldolase, class II: RGI145_16575; fructose-bisphosphate aldolase, class I: RGI145_10825.
D-Glyceraldehyde 3-phosphate <=> Glycerone phosphate (R01015, EC 5.3.1.1). Catalysed by triosephosphate isomerase (TIM): RGI145_09040.
D-Glyceraldehyde 3-phosphate <=> 3-Phospho-D-glyceroyl phosphate. D-Glyceraldehyde 3-phosphate + Orthophosphate + NAD+ <=> 3-Phospho-D-glyceroyl phosphate + NADH + H+ (R01061, EC 1.2.1.12). Catalysed by glyceraldehyde 3-phosphate dehydrogenase (phosphorylating): RGI145_07005.
D-Glyceraldehyde 3-phosphate + D-Fructose 6-phosphate <=> D-Erythrose 4-phosphate + D-Xylulose 5-phosphate. D-Fructose 6-phosphate + D-Glyceraldehyde 3-phosphate <=> D-Erythrose 4-phosphate + D-Xylulose 5-phosphate (R01067, EC 2.2.1.1). Catalysed by transketolase: RGI145_07010, RGI145_22310, RGI145_22315.
D-Glyceraldehyde 3-phosphate + Sedoheptulose 7-phosphate <=> D-Xylulose 5-phosphate + D-Ribose 5-phosphate. Sedoheptulose 7-phosphate + D-Glyceraldehyde 3-phosphate <=> D-Ribose 5-phosphate + D-Xylulose 5-phosphate (R01641, EC 2.2.1.1). Catalysed by transketolase: RGI145_07010, RGI145_22310, RGI145_22315.
D-Ribose 5-phosphate <=> 5-Phospho-alpha-D-ribose 1-diphosphate. ATP + D-Ribose 5-phosphate <=> AMP + 5-Phospho-alpha-D-ribose 1-diphosphate (R01049, EC 2.7.6.1). Catalysed by ribose-phosphate pyrophosphokinase: RGI145_03480.
D-Ribose 5-phosphate <=> D-Ribulose 5-phosphate (R01056, EC 5.3.1.6). Catalysed by ribose 5-phosphate isomerase B: RGI145_08810.
D-Glyceraldehyde 3-phosphate + Sedoheptulose 7-phosphate <=> D-Erythrose 4-phosphate + D-Fructose 6-phosphate. Sedoheptulose 7-phosphate + D-Glyceraldehyde 3-phosphate <=> D-Erythrose 4-phosphate + D-Fructose 6-phosphate (R08575, EC 2.2.1.2). Catalysed by transaldolase: RGI145_02565.
D-Fructose 6-phosphate <=> D-Fructose 1,6-bisphosphate. D-Fructose 1,6-bisphosphate + H2O <=> D-Fructose 6-phosphate + Orthophosphate (R00762, EC 3.1.3.11). Catalysed by fructose-1,6-bisphosphatase II / sedoheptulose-1,7-bisphosphatase: RGI145_06970.
2-Oxoadipate <=> Glutaryl-CoA. 2-Oxoadipate + CoA + NAD+ <=> Glutaryl-CoA + CO2 + NADH + H+ (R01933, EC 1.2.1.-). Catalysed by dihydrolipoyl dehydrogenase: RGI145_08980, RGI145_15915; 2-oxoglutarate dehydrogenase E2 component (dihydrolipoamide succinyltransferase): RGI145_15960.
Glutaryl-CoA <=> Crotonoyl-CoA. Glutaryl-CoA + Electron-transferring flavoprotein <=> Crotonoyl-CoA + Reduced electron-transferring flavoprotein + CO2 (R02488, EC 1.3.8.6). Catalysed by glutaryl-CoA dehydrogenase: RGI145_00200, RGI145_12125.
Indole <=> L-Tryptophan. L-Serine + Indole <=> L-Tryptophan + H2O (R00674, EC 4.2.1.20). Catalysed by tryptophan synthase alpha chain: RGI145_19060; tryptophan synthase beta chain: RGI145_19065.
S-Adenosyl-L-methionine <=> S-Adenosylmethioninamine. S-Adenosyl-L-methionine + H+ <=> S-Adenosylmethioninamine + CO2 (R00178, EC 4.1.1.50). Catalysed by S-adenosylmethionine decarboxylase: RGI145_12910.
Shikimate <=> 3-Dehydroshikimate. Shikimate + PQQ <=> 3-Dehydroshikimate + PQQH2 (R02415, EC 1.1.5.8). Catalysed by quinate dehydrogenase (quinone): RGI145_11815.
L-Arginine <=> Urea + L-Ornithine. L-Arginine + H2O <=> L-Ornithine + Urea (R00551, EC 3.5.3.1). Catalysed by arginase: RGI145_18295.
Prephenate <=> 3-(4-Hydroxyphenyl)pyruvate. Prephenate + NAD+ <=> 3-(4-Hydroxyphenyl)pyruvate + CO2 + NADH + H+ (R01728, EC 1.3.1.12). Catalysed by cyclohexadieny/prephenate dehydrogenase: RGI145_01295; prephenate dehydrogenase: RGI145_07950.
Isocitrate <=> Oxalosuccinate. Isocitrate + NADP+ <=> Oxalosuccinate + NADPH + H+ (R01899, EC 1.1.1.42). Catalysed by isocitrate dehydrogenase: RGI145_13225.
Oxalosuccinate <=> 2-Oxoglutarate. Oxalosuccinate <=> 2-Oxoglutarate + CO2 (R00268, EC 1.1.1.42). Catalysed by isocitrate dehydrogenase: RGI145_13225.
(S)-Malate <=> Fumarate. (S)-Malate <=> Fumarate + H2O (R01082, EC 4.2.1.2). Catalysed by fumarate hydratase, class I: RGI145_12845; fumarate hydratase, class II: fumC (RGI145_12865).
alpha-D-Glucose 6-phosphate <=> beta-D-Glucose 6-phosphate (R02739, EC 5.3.1.9). Catalysed by glucose-6-phosphate isomerase: RGI145_16010.
beta-D-Glucose 6-phosphate <=> D-Glucono-1,5-lactone 6-phosphate. beta-D-Glucose 6-phosphate + NADP+ <=> D-Glucono-1,5-lactone 6-phosphate + NADPH + H+ (R02736, EC 1.1.1.363, 1.1.1.49). Catalysed by glucose-6-phosphate 1-dehydrogenase: RGI145_16225.
D-Glucono-1,5-lactone 6-phosphate <=> 6-Phospho-D-gluconate. D-Glucono-1,5-lactone 6-phosphate + H2O <=> 6-Phospho-D-gluconate (R02035, EC 3.1.1.31). Catalysed by 6-phosphogluconolactonase: RGI145_16710, RGI145_21710, RGI145_23380.
beta-D-Glucose 6-phosphate <=> D-Glucono-1,5-lactone 6-phosphate. beta-D-Glucose 6-phosphate + NAD+ <=> D-Glucono-1,5-lactone 6-phosphate + NADH + H+ (R10907, EC 1.1.1.363). Catalysed by glucose-6-phosphate 1-dehydrogenase: RGI145_16225.
alpha-D-Glucose 6-phosphate <=> beta-D-Fructose 6-phosphate (R02740, EC 5.3.1.9). Catalysed by glucose-6-phosphate isomerase: RGI145_16010.
alpha-D-Glucose 6-phosphate <=> D-Fructose 6-phosphate (R13199, EC 5.3.1.9). Catalysed by glucose-6-phosphate isomerase: RGI145_16010.
D-Glucose 6-phosphate <=> D-Glucose. ATP + D-Glucose <=> ADP + D-Glucose 6-phosphate (R00299, EC 2.7.1.2). Catalysed by glucokinase: RGI145_15005.
D-Glucono-1,5-lactone <=> D-Gluconic acid. D-Glucono-1,5-lactone + H2O <=> D-Gluconic acid (R01519, EC 3.1.1.17). Catalysed by gluconolactonase: RGI145_02370, RGI145_06035.
D-Glucose <=> D-Glucono-1,5-lactone. D-Glucose + Ubiquinone <=> D-Glucono-1,5-lactone + Ubiquinol (R06620, EC 1.1.5.2). Catalysed by quinoprotein glucose dehydrogenase: RGI145_13165.
D-Glucose 6-phosphate <=> D-Fructose 6-phosphate (R00771, EC 5.3.1.9). Catalysed by glucose-6-phosphate isomerase: RGI145_16010.
1D-myo-Inositol 3-phosphate <=> myo-Inositol. 1D-myo-Inositol 3-phosphate + H2O <=> myo-Inositol + Orthophosphate (R01187, EC 3.1.3.25). Catalysed by myo-inositol-1(or 4)-monophosphatase: RGI145_10230, RGI145_10870, RGI145_21945.
myo-Inositol <=> 2,4,6/3,5-Pentahydroxycyclohexanone. myo-Inositol + NAD+ <=> 2,4,6/3,5-Pentahydroxycyclohexanone + NADH + H+ (R01183, EC 1.1.1.18). Catalysed by myo-inositol 2-dehydrogenase / D-chiro-inositol 1-dehydrogenase: RGI145_21965, RGI145_22215.
Starch <=> D-Glucose 1-phosphate. Starch + Orthophosphate <=> Amylose + D-Glucose 1-phosphate (R02111, EC 2.4.1.1). Catalysed by glycogen phosphorylase: RGI145_15130; 4-alpha-glucanotransferase: RGI145_15110.
Starch <=> Maltose + Dextrin. Starch <=> Dextrin + Maltose (R02112, EC 3.2.1.1). Catalysed by maltose alpha-D-glucosyltransferase / alpha-amylase: RGI145_15090, RGI145_15190.
Maltodextrin <=> Maltose. Maltodextrin + H2O <=> Maltose (R11262, EC 3.2.1.1). Catalysed by maltose alpha-D-glucosyltransferase / alpha-amylase: RGI145_15090, RGI145_15190.
L-Homoserine <=> O-Succinyl-L-homoserine. Succinyl-CoA + L-Homoserine <=> CoA + O-Succinyl-L-homoserine (R01777, EC 2.3.1.46). Catalysed by homoserine O-acetyltransferase/O-succinyltransferase: RGI145_01970, RGI145_09140, RGI145_13530, RGI145_18615.
Succinate <=> Succinyl-CoA. ATP + Succinate + CoA <=> ADP + Orthophosphate + Succinyl-CoA (R00405, EC 6.2.1.5). Catalysed by succinyl-CoA synthetase alpha subunit: RGI145_15970; succinyl-CoA synthetase beta subunit: RGI145_15975.
Succinate <=> Fumarate. Quinone + Succinate <=> Hydroquinone + Fumarate (R02164, EC 1.3.5.1). Catalysed by succinate dehydrogenase flavoprotein subunit: RGI145_16045; succinate dehydrogenase cytochrome b subunit: RGI145_16035; succinate dehydrogenase membrane anchor subunit: RGI145_16040.
L-Threonine <=> Glycine. L-Threonine <=> Glycine + Acetaldehyde (R00751, EC 4.1.2.48). Catalysed by threonine aldolase: RGI145_08945.
L-Threonine <=> 2-Oxobutanoate. L-Threonine <=> 2-Oxobutanoate + Ammonia (R00996, EC 4.3.1.19). Catalysed by threonine dehydratase: RGI145_13615.
Penicillin <=> 6-Aminopenicillanate. Penicillin + H2O <=> Carboxylate + 6-Aminopenicillanate (R02170, EC 3.5.1.11). Catalysed by penicillin G amidase: RGI145_08835.
Fe-coproporphyrin III <=> Coproporphyrin III. Fe-coproporphyrin III + 2 H+ <=> Coproporphyrin III + Fe2+ (R11329, EC 4.99.1.9). Catalysed by protoporphyrin/coproporphyrin ferrochelatase: RGI145_17640.
Aminofructose 6-phosphate <=> Iminoerythrose 4-phosphate. Aminofructose 6-phosphate + D-Ribose 5-phosphate <=> Iminoerythrose 4-phosphate + Sedoheptulose 7-phosphate (R06590, EC 2.2.1.1). Catalysed by transketolase: RGI145_07010, RGI145_22310, RGI145_22315.
4,4'-Diaponeurosporene <=> 4,4'-Diaponeurosporenic acid. 4,4'-Diaponeurosporene + 3 Reduced acceptor + 3 Oxygen <=> 4,4'-Diaponeurosporenic acid + 3 Acceptor + 4 H2O (R07654). Catalysed by diapolycopene oxygenase: RGI145_04005.
4,4'-Diapolycopene <=> 4,4'-Diapolycopenedial. 4,4'-Diapolycopene + 4 Reduced acceptor + 4 Oxygen <=> 4,4'-Diapolycopenedial + 4 Acceptor + 6 H2O (R09671, EC 1.14.99.44). Catalysed by diapolycopene oxygenase: RGI145_04005.
AMP <=> ADP. ATP + AMP <=> 2 ADP (R00127, EC 2.7.4.3). Catalysed by adenylate kinase: RGI145_13660.
IMP <=> 1-(5'-Phosphoribosyl)-5-formamido-4-imidazolecarboxamide. IMP + H2O <=> 1-(5'-Phosphoribosyl)-5-formamido-4-imidazolecarboxamide (R01127, EC 3.5.4.10). Catalysed by phosphoribosylaminoimidazolecarboxamide formyltransferase / IMP cyclohydrolase: RGI145_02425.
IMP <=> Xanthosine 5'-phosphate. IMP + NAD+ + H2O <=> Xanthosine 5'-phosphate + NADH + H+ (R01130, EC 1.1.1.205). Catalysed by IMP dehydrogenase: RGI145_09370.
Xanthosine 5'-phosphate <=> Xanthine. Xanthosine 5'-phosphate + Diphosphate <=> Xanthine + 5-Phospho-alpha-D-ribose 1-diphosphate (R02142, EC 2.4.2.22). Catalysed by xanthine phosphoribosyltransferase: RGI145_08145.
Xanthosine 5'-phosphate <=> Xanthosine. Xanthosine 5'-phosphate + H2O <=> Xanthosine + Orthophosphate (R02719, EC 3.1.3.5). Catalysed by 5'-nucleotidase / UDP-sugar diphosphatase: RGI145_18445.
L-Asparagine <=> L-Aspartate. L-Asparagine + H2O <=> L-Aspartate + Ammonia (R00485, EC 3.5.1.1). Catalysed by L-asparaginase: RGI145_17070, RGI145_21025.
L-Asparagine <=> L-Aspartate. ATP + L-Aspartate + L-Glutamine + H2O <=> AMP + Diphosphate + L-Asparagine + L-Glutamate (R00578, EC 6.3.5.4). Catalysed by asparagine synthase (glutamine-hydrolysing): RGI145_11705.
N-Acetylornithine <=> L-Ornithine. N-Acetylornithine + H2O <=> Acetate + L-Ornithine (R00669, EC 3.5.1.16). Catalysed by acetylornithine deacetylase: RGI145_08715, RGI145_11835, RGI145_16165.
(S)-Lactate <=> Pyruvate. (S)-Lactate + NAD+ <=> Pyruvate + NADH + H+ (R00703, EC 1.1.1.27). Catalysed by L-lactate dehydrogenase: RGI145_15500.
Ethanol <=> Acetaldehyde. Ethanol + NADP+ <=> Acetaldehyde + NADPH + H+ (R00746, EC 1.1.1.2). Catalysed by alcohol dehydrogenase (NADP+): RGI145_02765.
Ethanol <=> Acetaldehyde. Ethanol + NAD+ <=> Acetaldehyde + NADH + H+ (R00754, EC 1.1.1.1). Catalysed by S-(hydroxymethyl)glutathione dehydrogenase / alcohol dehydrogenase: RGI145_06625, RGI145_23265; alcohol dehydrogenase, propanol-preferring: RGI145_19010.
5-Phosphoribosylamine <=> 5-Phospho-alpha-D-ribose 1-diphosphate. 5-Phosphoribosylamine + Diphosphate + L-Glutamate <=> L-Glutamine + 5-Phospho-alpha-D-ribose 1-diphosphate + H2O (R01072, EC 2.4.2.14). Catalysed by amidophosphoribosyltransferase: RGI145_11630.
L-Leucine <=> 4-Methyl-2-oxopentanoate. L-Leucine + 2-Oxoglutarate <=> 4-Methyl-2-oxopentanoate + L-Glutamate (R01090, EC 2.6.1.42). Catalysed by branched-chain amino acid aminotransferase: RGI145_03360, RGI145_14105, RGI145_14320.
Butanoyl-CoA <=> Crotonoyl-CoA. Butanoyl-CoA + FAD <=> FADH2 + Crotonoyl-CoA (R01175, EC 1.3.8.7). Catalysed by acyl-CoA dehydrogenase: RGI145_20625, RGI145_21770, RGI145_21905.
Phenyllactate <=> Phenylpyruvate. Phenyllactate + NAD+ <=> Phenylpyruvate + NADH + H+ (R01370, EC 1.1.1.237). Catalysed by hydroxycarboxylate dehydrogenase B: RGI145_06295.
Phenyllactate <=> Phenylpyruvate. Phenyllactate + NADP+ <=> Phenylpyruvate + NADPH + H+ (R01371, EC 1.1.1.237). Catalysed by hydroxycarboxylate dehydrogenase B: RGI145_06295.
alpha-D-Glucose <=> beta-D-Glucose (R01602, EC 5.1.3.3). Catalysed by aldose 1-epimerase: RGI145_19380.
beta-D-Glucose <=> beta-D-Glucose 6-phosphate. ATP + beta-D-Glucose <=> ADP + beta-D-Glucose 6-phosphate (R01600, EC 2.7.1.2). Catalysed by glucokinase: RGI145_15005.
Apo-[acyl-carrier protein] <=> Acyl-carrier protein. CoA + Apo-[acyl-carrier protein] <=> Adenosine 3',5'-bisphosphate + Acyl-carrier protein (R01625, EC 2.7.8.7). Catalysed by holo-[acyl-carrier protein] synthase: RGI145_08875.
alpha-D-Glucose <=> alpha-D-Glucose 6-phosphate. ATP + alpha-D-Glucose <=> ADP + alpha-D-Glucose 6-phosphate (R01786, EC 2.7.1.2). Catalysed by glucokinase: RGI145_15005.
N-Acetylornithine <=> N-Acetyl-L-glutamate 5-semialdehyde. N-Acetylornithine + 2-Oxoglutarate <=> N-Acetyl-L-glutamate 5-semialdehyde + L-Glutamate (R02283, EC 2.6.1.11). Catalysed by acetylornithine/N-succinyldiaminopimelate aminotransferase: RGI145_04755.
(S)-3-Hydroxybutanoyl-CoA <=> Crotonoyl-CoA. (S)-3-Hydroxybutanoyl-CoA <=> Crotonoyl-CoA + H2O (R03026, EC 4.2.1.17). Catalysed by enoyl-CoA hydratase: RGI145_12055.
(S)-2-Methylbutanoyl-CoA <=> 2-Methylbut-2-enoyl-CoA. (S)-2-Methylbutanoyl-CoA + Acceptor <=> 2-Methylbut-2-enoyl-CoA + Reduced acceptor (R03172, EC 1.3.8.7). Catalysed by acyl-CoA dehydrogenase: RGI145_20625, RGI145_21770, RGI145_21905.
(R)-3-(4-Hydroxyphenyl)lactate <=> 3-(4-Hydroxyphenyl)pyruvate. (R)-3-(4-Hydroxyphenyl)lactate + NAD+ <=> 3-(4-Hydroxyphenyl)pyruvate + NADH + H+ (R03337, EC 1.1.1.237). Catalysed by hydroxycarboxylate dehydrogenase B: RGI145_06295.
(R)-3-(4-Hydroxyphenyl)lactate <=> 3-(4-Hydroxyphenyl)pyruvate. (R)-3-(4-Hydroxyphenyl)lactate + NADP+ <=> 3-(4-Hydroxyphenyl)pyruvate + NADPH + H+ (R03339, EC 1.1.1.237). Catalysed by hydroxycarboxylate dehydrogenase B: RGI145_06295.
5-Phosphoribosylamine <=> 5'-Phosphoribosylglycinamide. ATP + 5-Phosphoribosylamine + Glycine <=> ADP + Orthophosphate + 5'-Phosphoribosylglycinamide (R04144, EC 6.3.4.13). Catalysed by phosphoribosylamine---glycine ligase: RGI145_16805.
5'-Phosphoribosylglycinamide <=> 5'-Phosphoribosyl-N-formylglycinamide. 10-Formyltetrahydrofolate + 5'-Phosphoribosylglycinamide <=> Tetrahydrofolate + 5'-Phosphoribosyl-N-formylglycinamide (R04325, EC 2.1.2.2). Catalysed by phosphoribosylglycinamide formyltransferase 1: RGI145_04630.
5'-Phosphoribosyl-N-formylglycinamide <=> 2-(Formamido)-N1-(5'-phosphoribosyl)acetamidine. ATP + 5'-Phosphoribosyl-N-formylglycinamide + L-Glutamine + H2O <=> ADP + Orthophosphate + 2-(Formamido)-N1-(5'-phosphoribosyl)acetamidine + L-Glutamate (R04463, EC 6.3.5.3). Catalysed by phosphoribosylformylglycinamidine synthase subunit PurS: RGI145_03330; phosphoribosylformylglycinamidine synthase subunit PurQ / glutaminase: RGI145_03320; phosphoribosylformylglycinamidine synthase subunit PurL: RGI145_03305.
2-(Formamido)-N1-(5'-phosphoribosyl)acetamidine <=> Aminoimidazole ribotide. ATP + 2-(Formamido)-N1-(5'-phosphoribosyl)acetamidine <=> ADP + Orthophosphate + Aminoimidazole ribotide (R04208, EC 6.3.3.1). Catalysed by phosphoribosylformylglycinamidine cyclo-ligase: RGI145_04635.
Aminoimidazole ribotide <=> 5-Carboxyamino-1-(5-phospho-D-ribosyl)imidazole. ATP + Aminoimidazole ribotide + HCO3- <=> ADP + Orthophosphate + 5-Carboxyamino-1-(5-phospho-D-ribosyl)imidazole (R07404, EC 6.3.4.18). Catalysed by 5-(carboxyamino)imidazole ribonucleotide synthase: RGI145_06500.
5-Carboxyamino-1-(5-phospho-D-ribosyl)imidazole <=> 1-(5-Phospho-D-ribosyl)-5-amino-4-imidazolecarboxylate (R07405, EC 5.4.99.18). Catalysed by 5-(carboxyamino)imidazole ribonucleotide mutase: RGI145_06505.
1-(5-Phospho-D-ribosyl)-5-amino-4-imidazolecarboxylate <=> 1-(5'-Phosphoribosyl)-5-amino-4-(N-succinocarboxamide)-imidazole. ATP + 1-(5-Phospho-D-ribosyl)-5-amino-4-imidazolecarboxylate + L-Aspartate <=> ADP + Orthophosphate + 1-(5'-Phosphoribosyl)-5-amino-4-(N-succinocarboxamide)-imidazole (R04591, EC 6.3.2.6). Catalysed by phosphoribosylaminoimidazole-succinocarboxamide synthase: RGI145_03335, RGI145_13450.
1-(5'-Phosphoribosyl)-5-amino-4-(N-succinocarboxamide)-imidazole <=> 1-(5'-Phosphoribosyl)-5-amino-4-imidazolecarboxamide. 1-(5'-Phosphoribosyl)-5-amino-4-(N-succinocarboxamide)-imidazole <=> Fumarate + 1-(5'-Phosphoribosyl)-5-amino-4-imidazolecarboxamide (R04559, EC 4.3.2.2). Catalysed by adenylosuccinate lyase: RGI145_03350.
1-(5'-Phosphoribosyl)-5-amino-4-imidazolecarboxamide <=> 1-(5'-Phosphoribosyl)-5-formamido-4-imidazolecarboxamide. 10-Formyltetrahydrofolate + 1-(5'-Phosphoribosyl)-5-amino-4-imidazolecarboxamide <=> Tetrahydrofolate + 1-(5'-Phosphoribosyl)-5-formamido-4-imidazolecarboxamide (R04560, EC 2.1.2.3). Catalysed by phosphoribosylaminoimidazolecarboxamide formyltransferase / IMP cyclohydrolase: RGI145_02425.
(2S,3S)-3-Hydroxy-2-methylbutanoyl-CoA <=> 2-Methylbut-2-enoyl-CoA. (2S,3S)-3-Hydroxy-2-methylbutanoyl-CoA <=> 2-Methylbut-2-enoyl-CoA + H2O (R04204, EC 4.2.1.17). Catalysed by enoyl-CoA hydratase: RGI145_12055.
2-Octaprenyl-6-methoxy-1,4-benzoquinone <=> 2-Octaprenyl-3-methyl-6-methoxy-1,4-benzoquinone. 2-Octaprenyl-6-methoxy-1,4-benzoquinone + S-Adenosyl-L-methionine <=> 2-Octaprenyl-3-methyl-6-methoxy-1,4-benzoquinone + S-Adenosyl-L-homocysteine (R04990). Catalysed by demethylmenaquinone methyltransferase / 2-methoxy-6-polyprenyl-1,4-benzoquinol methylase: ubiE, RGI145_21345.
2-Octaprenyl-3-methyl-5-hydroxy-6-methoxy-1,4-benzoquinone <=> Ubiquinone-8. 2-Octaprenyl-3-methyl-5-hydroxy-6-methoxy-1,4-benzoquinone + S-Adenosyl-L-methionine <=> Ubiquinone-8 + S-Adenosyl-L-homocysteine (R05614, EC 2.1.1.64). Catalysed by 2-polyprenyl-6-hydroxyphenyl methylase / 3-demethylubiquinone-9 3-methyltransferase: RGI145_07470.
Diplopterol <=> Squalene. Squalene + H2O <=> Diplopterol (R07323, EC 4.2.1.129). Catalysed by squalene-hopene/tetraprenyl-beta-curcumene cyclase: RGI145_09730.
Ethanol <=> Acetaldehyde. Ethanol + Ubiquinone <=> Acetaldehyde + Ubiquinol (R09479, EC 1.1.5.5). Catalysed by alcohol dehydrogenase (quinone), cytochrome c subunit: RGI145_21870.
UDP-glucose <=> D-Glucose 1-phosphate. UTP + D-Glucose 1-phosphate <=> Diphosphate + UDP-glucose (R00289, EC 2.7.7.9). Catalysed by UTP--glucose-1-phosphate uridylyltransferase: RGI145_05540.
D-Fructose <=> D-Fructose 6-phosphate. ATP + D-Fructose <=> ADP + D-Fructose 6-phosphate (R00760, EC 2.7.1.4). Catalysed by fructokinase: RGI145_07265.
Sucrose <=> D-Fructose. Sucrose + H2O <=> D-Fructose + D-Glucose (R00801, EC 3.2.1.20). Catalysed by alpha-glucosidase: RGI145_03460, RGI145_12040, RGI145_20255.
UDP-glucose <=> alpha,alpha'-Trehalose 6-phosphate. UDP-glucose + alpha-D-Glucose 6-phosphate <=> UDP + alpha,alpha'-Trehalose 6-phosphate (R02737, EC 2.4.1.15). Catalysed by trehalose 6-phosphate synthase: RGI145_11140.
alpha,alpha'-Trehalose 6-phosphate <=> alpha,alpha-Trehalose. alpha,alpha'-Trehalose 6-phosphate + H2O <=> alpha,alpha-Trehalose + Orthophosphate (R02778, EC 3.1.3.12). Catalysed by trehalose 6-phosphate phosphatase: RGI145_11145.
Prephytoene diphosphate <=> all-trans-Phytoene + Diphosphate (R07270, EC 2.5.1.32). Catalysed by 15-cis-phytoene synthase: RGI145_08645.
Enzyme N6-(dihydrolipoyl)lysine + NAD+ <=> Enzyme N6-(lipoyl)lysine + NADH + H+ (R07618, EC 1.8.1.4). Catalysed by dihydrolipoyl dehydrogenase: RGI145_08980, RGI145_15915.

## Other genes on the map
RGI145_11740: pyruvate, phosphate dikinase [K01006; EC 2.7.9.1]
RGI145_08740: phosphate acyltransferase [K03621; EC 2.3.1.274]

Name of this pathway: Biosynthesis of secondary metabolites - Roseomonas gilardii
KEGG pathway rgi01110

## Modules complete in this genome
Valine/isoleucine biosynthesis, pyruvate => valine / 2-oxobutanoate => isoleucine (M00019)
Cysteine biosynthesis, serine => cysteine (M00021)
Shikimate pathway, phosphoenolpyruvate + erythrose-4P => chorismate (M00022)
Tryptophan biosynthesis, chorismate => tryptophan (M00023)
Histidine biosynthesis, PRPP => histidine (M00026)
Glyoxylate cycle (M00012)
Threonine biosynthesis, aspartate => homoserine => threonine (M00018)
Lycopene biosynthesis, geranylgeranyl-PP => lycopene (M00097)
Trehalose biosynthesis, D-glucose-1P => trehalose (M00565)
Leucine biosynthesis, 2-oxoisovalerate => 2-oxoisocaproate (M00432)
dTDP-L-Rha biosynthesis, Glc-1P => dTDP-L-Rha (M00793)
